AGORA 1.03 Staphylococcus simulans ACS-120-V-Sch1: Fatty acid synthesis
Organism: Staphylococcus simulans ACS-120-V-Sch1
121 reactions and 12 genes.

- cis-dec-3-enoyl-[acyl-carrier protein] (n-C10:1) + proton + Malonyl-[acyl-carrier protein] -> 3-oxo-cis-dodec-5-enoyl-[acyl-carrier protein] + acyl carrier protein + carbon dioxide in the cytosol. 3-oxoacyl-[acyl-carrier-protein] synthase (n-C12:1) (EC 2.3.1.41), no gene assigned.
- acyl carrier protein + ATP + laurate -> AMP + Dodecanoyl-ACP (n-C12:0ACP) + Diphosphate in the cytosol. acyl-[acyl-carrier-protein] synthetase  (n-C12:0) (EC 6.2.1.), no gene assigned.
- Dodecanoyl-ACP (n-C12:0ACP) + proton + Malonyl-[acyl-carrier protein] -> 3-Oxotetradecanoyl-[acyl-carrier protein] + acyl carrier protein + carbon dioxide in the cytosol. 3-oxoacyl-[acyl-carrier-protein] synthase (n-C14:0) (EC 2.3.1.86), encoded by g.28050.CDS.2251 and g.28050.CDS.2257.
- 3-Oxotetradecanoyl-[acyl-carrier protein] + proton + Nicotinamide adenine dinucleotide phosphate - reduced <-> (R)-3-Hydroxytetradecanoyl-[acyl-carrier protein] + Nicotinamide adenine dinucleotide phosphate in the cytosol. 3-oxoacyl-[acyl-carrier-protein] reductase (n-C14:0) (EC 1.1.1.100, 2.3.1.-, 2.3.1.85), encoded by g.28050.CDS.1841 or g.28050.CDS.792 or g.28050.CDS.1090 or g.28050.CDS.93.
- 2-methylpropionyl-ACP,isobutyryl-ACP + proton + Malonyl-[acyl-carrier protein] -> 4-methyl-3-oxo-pentanoyl-ACP + acyl carrier protein + carbon dioxide in the cytosol. 2-methylpropionyl-ACPmalonyl-[acyl-carrier-protein] C-acyltransferase (decarboxylating), encoded by g.28050.CDS.2257 and g.28050.CDS.2251.
- 4-methyl-3-oxo-pentanoyl-ACP + proton + Nicotinamide adenine dinucleotide phosphate - reduced <-> 4-methyl-3-hydroxy-pentanoyl-ACP + Nicotinamide adenine dinucleotide phosphate in the cytosol. 4-methyl-3-oxo-pentanoyl-ACPNADP+ oxidoreductase, encoded by g.28050.CDS.93 or g.28050.CDS.1090 or g.28050.CDS.1841 or g.28050.CDS.792.
- 3-methylbutanoyl-ACP,isovaleryl-ACP + proton + Malonyl-[acyl-carrier protein] -> 5-methyl-3-oxo-hexanoyl-ACP + acyl carrier protein + carbon dioxide in the cytosol. 3-methylbutanoyl-ACPmalonyl-[acyl-carrier-protein] C-acyltransferase (decarboxylating), encoded by g.28050.CDS.2257 and g.28050.CDS.2251.
- 5-methyl-3-oxo-hexanoyl-ACP + proton + Nicotinamide adenine dinucleotide phosphate - reduced <-> 5-methyl-3-hydroxy-hexanoyl-ACP + Nicotinamide adenine dinucleotide phosphate in the cytosol. 5-methyl-3-oxo-hexanoyl-ACPNADP+ oxidoreductase, encoded by g.28050.CDS.1841 or g.28050.CDS.792 or g.28050.CDS.1090 or g.28050.CDS.93.
- 5-methyl-3-hydroxy-hexanoyl-ACP -> 5-methyl-trans-hex-2-enoyl-ACP + Water in the cytosol. 5-methyl-3-hydroxy-hexanoyl-ACP hydro-lyase, encoded by unknown gene.
- 5-methyl-trans-hex-2-enoyl-ACP + proton + Nicotinamide adenine dinucleotide - reduced -> 5-methyl-hexanoyl-ACP + Nicotinamide adenine dinucleotide in the cytosol. 5-methyl-trans-hex-2-enoyl-ACPNAD+ oxidoreductase (A-specific), encoded by g.28050.CDS.715.
- 5-methyl-hexanoyl-ACP + proton + Malonyl-[acyl-carrier protein] -> 7-methyl-3-oxo-octanoyl-ACP + acyl carrier protein + carbon dioxide in the cytosol. 5-methyl-hexanoyl-ACPmalonyl-[acyl-carrier-protein] C-acyltransferase (decarboxylating), encoded by g.28050.CDS.2257 and g.28050.CDS.2251.
- 7-methyl-3-oxo-octanoyl-ACP + proton + Nicotinamide adenine dinucleotide phosphate - reduced <-> 7-methyl-3-hydroxy-octanoyl-ACP + Nicotinamide adenine dinucleotide phosphate in the cytosol. 7-methyl-3-oxo-octanoyl-ACPNADP+ oxidoreductase, encoded by g.28050.CDS.1841 or g.28050.CDS.792 or g.28050.CDS.1090 or g.28050.CDS.93.
- 7-methyl-3-hydroxy-octanoyl-ACP -> 7-methyl-trans-oct-2-enoyl-ACP + Water in the cytosol. 7-methyl-3-hydroxy-octanoyl-ACP hydro-lyase, encoded by unknown gene.
- 7-methyl-trans-oct-2-enoyl-ACP + proton + Nicotinamide adenine dinucleotide - reduced -> 7-methyl-octanoyl-ACP + Nicotinamide adenine dinucleotide in the cytosol. 7-methyl-trans-oct-2-enoyl-ACPNAD+ oxidoreductase (A-specific), encoded by g.28050.CDS.715.
- 7-methyl-octanoyl-ACP + proton + Malonyl-[acyl-carrier protein] -> 9-methyl-3-oxo-decanoyl-ACP + acyl carrier protein + carbon dioxide in the cytosol. 7-methyl-octanoyl-ACPmalonyl-[acyl-carrier-protein] C-acyltransferase (decarboxylating), encoded by g.28050.CDS.2251 and g.28050.CDS.2257.
- 9-methyl-3-oxo-decanoyl-ACP + proton + Nicotinamide adenine dinucleotide phosphate - reduced <-> 9-methyl-3-hydroxy-decanoyl-ACP + Nicotinamide adenine dinucleotide phosphate in the cytosol. 9-methyl-3-oxo-decanoyl-ACPNADP+ oxidoreductase, encoded by g.28050.CDS.1090 or g.28050.CDS.93 or g.28050.CDS.792 or g.28050.CDS.1841.
- 9-methyl-3-hydroxy-decanoyl-ACP -> 9-methyl-trans-dec-2-enoyl-ACP + Water in the cytosol. 9-methyl-3-hydroxy-decanoyl-ACP hydro-lyase, encoded by unknown gene.
- 9-methyl-trans-dec-2-enoyl-ACP + proton + Nicotinamide adenine dinucleotide - reduced -> 9-methyl-decanoyl-ACP + Nicotinamide adenine dinucleotide in the cytosol. 9-methyl-trans-dec-2-enoyl-ACPNAD+ oxidoreductase (A-specific), encoded by g.28050.CDS.715.
- 9-methyl-decanoyl-ACP + proton + Malonyl-[acyl-carrier protein] -> 11-methyl-3-oxo-dodecanoyl-ACP + acyl carrier protein + carbon dioxide in the cytosol. 9-methyl-decanoyl-ACPmalonyl-[acyl-carrier-protein] C-acyltransferase (decarboxylating), encoded by g.28050.CDS.2257 and g.28050.CDS.2251.
- 11-methyl-3-oxo-dodecanoyl-ACP + proton + Nicotinamide adenine dinucleotide phosphate - reduced <-> 11-methyl-3-hydroxy-dodecanoyl-ACP + Nicotinamide adenine dinucleotide phosphate in the cytosol. 11-methyl-3-oxo-dodecanoyl-ACPNADP+ oxidoreductase, encoded by g.28050.CDS.792 or g.28050.CDS.1841 or g.28050.CDS.93 or g.28050.CDS.1090.
- 11-methyl-3-hydroxy-dodecanoyl-ACP -> 11-methyl-trans-dodec-2-enoyl-ACP + Water in the cytosol. 11-methyl-3-hydroxy-dodecanoyl-ACP hydro-lyase, encoded by unknown gene.
- 11-methyl-trans-dodec-2-enoyl-ACP + proton + Nicotinamide adenine dinucleotide - reduced -> 11-methyl-dodecanoyl-ACP + Nicotinamide adenine dinucleotide in the cytosol. 11-methyl-trans-dodec-2-enoyl-ACPNAD+ oxidoreductase (A-specific), encoded by g.28050.CDS.715.
- 11-methyl-dodecanoyl-ACP + proton + Malonyl-[acyl-carrier protein] -> 13-methyl-3-oxo-tetra-decanoyl-ACP + acyl carrier protein + carbon dioxide in the cytosol. 11-methyl-dodecanoyl-ACPmalonyl-[acyl-carrier-protein] C-acyltransferase (decarboxylating), encoded by g.28050.CDS.2257 and g.28050.CDS.2251.
- 13-methyl-3-oxo-tetra-decanoyl-ACP + proton + Nicotinamide adenine dinucleotide phosphate - reduced <-> 13-methyl-3-hydroxy-tetra-decanoyl-ACP + Nicotinamide adenine dinucleotide phosphate in the cytosol. 13-methyl-3-oxo-tetra-decanoyl-ACPNADP+ oxidoreductase, encoded by g.28050.CDS.1090 or g.28050.CDS.93 or g.28050.CDS.792 or g.28050.CDS.1841.
- 13-methyl-3-hydroxy-tetra-decanoyl-ACP -> 13-methyl-trans-tetra-dec-2-enoyl-ACP + Water in the cytosol. 13-methyl-3-hydroxy-tetra-decanoyl-ACP hydro-lyase, encoded by unknown gene.
- 13-methyl-trans-tetra-dec-2-enoyl-ACP + proton + Nicotinamide adenine dinucleotide - reduced -> 13-methyl-tetra-decanoyl-ACP + Nicotinamide adenine dinucleotide in the cytosol. 13-methyl-trans-tetra-dec-2-enoyl-ACPNAD+ oxidoreductase (A-specific), encoded by g.28050.CDS.715.
- 13-methyl-tetra-decanoyl-ACP + proton + Malonyl-[acyl-carrier protein] -> 15-methyl-3-oxo-hexa-decanoyl-ACP + acyl carrier protein + carbon dioxide in the cytosol. 13-methyl-tetra-decanoyl-ACPmalonyl-[acyl-carrier-protein] C-acyltransferase (decarboxylating), encoded by g.28050.CDS.2251 and g.28050.CDS.2257.
- 15-methyl-3-oxo-hexa-decanoyl-ACP + proton + Nicotinamide adenine dinucleotide phosphate - reduced <-> 15-methyl-3-hydroxy-hexa-decanoyl-ACP + Nicotinamide adenine dinucleotide phosphate in the cytosol. 15-methyl-3-oxo-hexa-decanoyl-ACPNADP+ oxidoreductase, encoded by g.28050.CDS.1090 or g.28050.CDS.93 or g.28050.CDS.792 or g.28050.CDS.1841.
- 15-methyl-3-hydroxy-hexa-decanoyl-ACP -> 15-methyl-trans-hexa-dec-2-enoyl-ACP + Water in the cytosol. 15-methyl-3-hydroxy-hexa-decanoyl-ACP hydro-lyase, encoded by unknown gene.
- 15-methyl-trans-hexa-dec-2-enoyl-ACP + proton + Nicotinamide adenine dinucleotide - reduced -> 15-methyl-hexa-decanoyl-ACP + Nicotinamide adenine dinucleotide in the cytosol. 15-methyl-trans-hexa-dec-2-enoyl-ACPNAD+ oxidoreductase (A-specific), encoded by g.28050.CDS.715.
- 2-methylbutanoyl-ACP,2-methylbutyryl-ACP + proton + Malonyl-[acyl-carrier protein] -> 4-methyl-3-oxo-hexanoyl-ACP + acyl carrier protein + carbon dioxide in the cytosol. 4-methyl-3-oxo-hexanoyl-ACPmalonyl-[acyl-carrier-protein] C-acyltransferase (decarboxylating), encoded by g.28050.CDS.2251 and g.28050.CDS.2257.
- 4-methyl-3-oxo-hexanoyl-ACP + proton + Nicotinamide adenine dinucleotide phosphate - reduced <-> 4-methyl-3-hydroxy-hexanoyl-ACP + Nicotinamide adenine dinucleotide phosphate in the cytosol. 4-methyl-3-oxo-hexanoyl-ACPNADP+ oxidoreductase, encoded by g.28050.CDS.1090 or g.28050.CDS.93 or g.28050.CDS.792 or g.28050.CDS.1841.
- 4-methyl-3-hydroxy-hexanoyl-ACP -> 4-methyl-trans-hex-2-enoyl-ACP + Water in the cytosol. 4-methyl-3-hydroxy-hexanoyl-ACP hydro-lyase, encoded by unknown gene.
- 4-methyl-trans-hex-2-enoyl-ACP + proton + Nicotinamide adenine dinucleotide - reduced -> 4-methyl-hexanoyl-ACP + Nicotinamide adenine dinucleotide in the cytosol. 4-methyl-trans-hex-2-enoyl-ACPNAD+ oxidoreductase (A-specific), encoded by g.28050.CDS.715.
- 4-methyl-hexanoyl-ACP + proton + Malonyl-[acyl-carrier protein] -> 6-methyl-3-oxo-octanoyl-ACP + acyl carrier protein + carbon dioxide in the cytosol. 4-methyl-hexanoyl-ACPmalonyl-[acyl-carrier-protein] C-acyltransferase (decarboxylating), encoded by g.28050.CDS.2257 and g.28050.CDS.2251.
- 6-methyl-3-oxo-octanoyl-ACP + proton + Nicotinamide adenine dinucleotide phosphate - reduced <-> 6-methyl-3-hydroxy-octanoyl-ACP + Nicotinamide adenine dinucleotide phosphate in the cytosol. 6-methyl-3-oxo-octanoyl-ACPNADP+ oxidoreductase, encoded by g.28050.CDS.1090 or g.28050.CDS.93 or g.28050.CDS.1841 or g.28050.CDS.792.
- 6-methyl-3-hydroxy-octanoyl-ACP -> 6-methyl-trans-oct-2-enoyl-ACP + Water in the cytosol. 6-methyl-3-hydroxy-octanoyl-ACP hydro-lyase, encoded by unknown gene.
- 6-methyl-trans-oct-2-enoyl-ACP + proton + Nicotinamide adenine dinucleotide - reduced -> 6-methyl-octanoyl-ACP + Nicotinamide adenine dinucleotide in the cytosol. 6-methyl-trans-oct-2-enoyl-ACPNAD+ oxidoreductase (A-specific), encoded by g.28050.CDS.715.
- 6-methyl-octanoyl-ACP + proton + Malonyl-[acyl-carrier protein] -> 8-methyl-3-oxo-decanoyl-ACP + acyl carrier protein + carbon dioxide in the cytosol. 6-methyl-octanoyl-ACPmalonyl-[acyl-carrier-protein] C-acyltransferase (decarboxylating), encoded by g.28050.CDS.2257 and g.28050.CDS.2251.
- 8-methyl-3-oxo-decanoyl-ACP + proton + Nicotinamide adenine dinucleotide phosphate - reduced <-> 8-methyl-3-hydroxy-decanoyl-ACP + Nicotinamide adenine dinucleotide phosphate in the cytosol. 8-methyl-3-oxo-decanoyl-ACPNADP+ oxidoreductase, encoded by g.28050.CDS.93 or g.28050.CDS.1090 or g.28050.CDS.792 or g.28050.CDS.1841.
- 8-methyl-3-hydroxy-decanoyl-ACP -> 8-methyl-trans-dec-2-enoyl-ACP + Water in the cytosol. 8-methyl-3-hydroxy-decanoyl-ACP hydro-lyase, encoded by unknown gene.
- 8-methyl-trans-dec-2-enoyl-ACP + proton + Nicotinamide adenine dinucleotide - reduced -> 8-methyl-decanoyl-ACP + Nicotinamide adenine dinucleotide in the cytosol. 8-methyl-trans-dec-2-enoyl-ACPNAD+ oxidoreductase (A-specific), encoded by g.28050.CDS.715.
- 8-methyl-decanoyl-ACP + proton + Malonyl-[acyl-carrier protein] -> 10-methyl-3-oxo-dodecanoyl-ACP + acyl carrier protein + carbon dioxide in the cytosol. 8-methyl-decanoyl-ACPmalonyl-[acyl-carrier-protein] C-acyltransferase (decarboxylating), encoded by g.28050.CDS.2257 and g.28050.CDS.2251.
- 10-methyl-3-oxo-dodecanoyl-ACP + proton + Nicotinamide adenine dinucleotide phosphate - reduced <-> 10-methyl-3-hydroxy-dodecanoyl-ACP + Nicotinamide adenine dinucleotide phosphate in the cytosol. 10-methyl-3-oxo-dodecanoyl-ACPNADP+ oxidoreductase, encoded by g.28050.CDS.93 or g.28050.CDS.1090 or g.28050.CDS.1841 or g.28050.CDS.792.
- 10-methyl-3-hydroxy-dodecanoyl-ACP -> 10-methyl-trans-dodec-2-enoyl-ACP + Water in the cytosol. 10-methyl-3-hydroxy-dodecanoyl-ACP hydro-lyase, encoded by unknown gene.
- 10-methyl-trans-dodec-2-enoyl-ACP + proton + Nicotinamide adenine dinucleotide - reduced -> 10-methyl-dodecanoyl-ACP + Nicotinamide adenine dinucleotide in the cytosol. 10-methyl-trans-dodec-2-enoyl-ACPNAD+ oxidoreductase (A-specific), encoded by g.28050.CDS.715.
- 10-methyl-dodecanoyl-ACP + proton + Malonyl-[acyl-carrier protein] -> 12-methyl-3-oxo-tetra-decanoyl-ACP + acyl carrier protein + carbon dioxide in the cytosol. 10-methyl-dodecanoyl-ACPmalonyl-[acyl-carrier-protein] C-acyltransferase (decarboxylating), encoded by g.28050.CDS.2251 and g.28050.CDS.2257.
- 12-methyl-3-oxo-tetra-decanoyl-ACP + proton + Nicotinamide adenine dinucleotide phosphate - reduced <-> 12-methyl-3-hydroxy-tetra-decanoyl-ACP + Nicotinamide adenine dinucleotide phosphate in the cytosol. 12-methyl-3-oxo-tetra-decanoyl-ACPNADP+ oxidoreductase, encoded by g.28050.CDS.792 or g.28050.CDS.1841 or g.28050.CDS.1090 or g.28050.CDS.93.
- 12-methyl-3-hydroxy-tetra-decanoyl-ACP -> 12-methyl-trans-tetra-dec-2-enoyl-ACP + Water in the cytosol. 12-methyl-3-hydroxy-tetra-decanoyl-ACP hydro-lyase, encoded by unknown gene.
- 12-methyl-trans-tetra-dec-2-enoyl-ACP + proton + Nicotinamide adenine dinucleotide - reduced -> 12-methyl-tetra-decanoyl-ACP + Nicotinamide adenine dinucleotide in the cytosol. 12-methyl-trans-tetra-dec-2-enoyl-ACPNAD+ oxidoreductase (A-specific), encoded by g.28050.CDS.715.
- 12-methyl-tetra-decanoyl-ACP + proton + Malonyl-[acyl-carrier protein] -> 14-methyl-3-oxo-hexa-decanoyl-ACP + acyl carrier protein + carbon dioxide in the cytosol. 12-methyl-tetra-decanoyl-ACPmalonyl-[acyl-carrier-protein] C-acyltransferase (decarboxylating), encoded by g.28050.CDS.2257 and g.28050.CDS.2251.
- 14-methyl-3-oxo-hexa-decanoyl-ACP + proton + Nicotinamide adenine dinucleotide phosphate - reduced <-> 14-methyl-3-hydroxy-hexa-decanoyl-ACP + Nicotinamide adenine dinucleotide phosphate in the cytosol. 14-methyl-3-oxo-hexa-decanoyl-ACPNADP+ oxidoreductase, encoded by g.28050.CDS.93 or g.28050.CDS.1090 or g.28050.CDS.1841 or g.28050.CDS.792.
- 14-methyl-3-hydroxy-hexa-decanoyl-ACP -> 14-methyl-trans-hexa-dec-2-enoyl-ACP + Water in the cytosol. 14-methyl-3-hydroxy-hexa-decanoyl-ACP hydro-lyase, encoded by unknown gene.
- 14-methyl-trans-hexa-dec-2-enoyl-ACP + proton + Nicotinamide adenine dinucleotide - reduced -> 14-methyl-hexa-decanoyl-ACP + Nicotinamide adenine dinucleotide in the cytosol. 14-methyl-trans-hexa-dec-2-enoyl-ACPNAD+ oxidoreductase (A-specific), encoded by g.28050.CDS.715.
- proton + Nicotinamide adenine dinucleotide - reduced + trans-Dec-2-enoyl-[acyl-carrier protein] -> Decanoyl-ACP (n-C10:0ACP) + Nicotinamide adenine dinucleotide in the cytosol. enoyl-[acyl-carrier-protein] reductase (NADH) (n-C10:0) (EC 2.3.1.-), encoded by g.28050.CDS.715.
- Decanoyl-ACP (n-C10:0ACP) + proton + Malonyl-[acyl-carrier protein] -> 3-Oxododecanoyl-[acyl-carrier protein] + acyl carrier protein + carbon dioxide in the cytosol. 3-oxoacyl-[acyl-carrier-protein] synthase (n-C12:0) (EC 2.3.1.86), encoded by g.28050.CDS.2251 and g.28050.CDS.2257.
- 3-Oxododecanoyl-[acyl-carrier protein] + proton + Nicotinamide adenine dinucleotide phosphate - reduced <-> (R)-3-Hydroxydodecanoyl-[acyl-carrier protein] + Nicotinamide adenine dinucleotide phosphate in the cytosol. 3-oxoacyl-[acyl-carrier-protein] reductase (n-C12:0) (EC 1.1.1.100, 2.3.1.-, 2.3.1.85), encoded by g.28050.CDS.1090 or g.28050.CDS.93 or g.28050.CDS.792 or g.28050.CDS.1841.
- 10-methyl-trans-undec-2-enoyl-ACP + proton + Nicotinamide adenine dinucleotide - reduced -> 10-methyl-undecanoyl-ACP + Nicotinamide adenine dinucleotide in the cytosol. 10-methyl-trans-undec-2-enoyl-ACPNAD+ oxidoreductase (A-specific), encoded by g.28050.CDS.715.
- 10-methyl-undecanoyl-ACP + proton + Malonyl-[acyl-carrier protein] -> 12-methyl-3-oxo-tridecanoyl-ACP + acyl carrier protein + carbon dioxide in the cytosol. 10-methyl-undecanoyl-ACPmalonyl-[acyl-carrier-protein] C-acyltransferase (decarboxylating), encoded by g.28050.CDS.2251 and g.28050.CDS.2257.
- 12-methyl-3-oxo-tridecanoyl-ACP + proton + Nicotinamide adenine dinucleotide phosphate - reduced <-> 12-methyl-3-hydroxy-tridecanoyl-ACP + Nicotinamide adenine dinucleotide phosphate in the cytosol. 12-methyl-3-oxo-tridecanoyl-ACPNADP+ oxidoreductase, encoded by g.28050.CDS.1090 or g.28050.CDS.93 or g.28050.CDS.792 or g.28050.CDS.1841.
- proton + Nicotinamide adenine dinucleotide - reduced + trans-Dodec-2-enoyl-[acyl-carrier protein] -> Dodecanoyl-ACP (n-C12:0ACP) + Nicotinamide adenine dinucleotide in the cytosol. enoyl-[acyl-carrier-protein] reductase (NADH) (n-C12:0) (EC 2.3.1.-), encoded by g.28050.CDS.715.
- proton + Nicotinamide adenine dinucleotide - reduced + trans-3-cis-5-dodecenoyl-[acyl-carrier protein] -> cis-dodec-5-enoyl-[acyl-carrier protein] (n-C12:1) + Nicotinamide adenine dinucleotide in the cytosol. enoyl-[acyl-carrier-protein] reductase (NADH) (n-C12:1) (EC 1.3.1.9), no gene assigned.
- cis-dodec-5-enoyl-[acyl-carrier protein] (n-C12:1) + proton + Malonyl-[acyl-carrier protein] -> 3-oxo-cis-myristol-7-eoyl-[acyl-carrier protein] + acyl carrier protein + carbon dioxide in the cytosol. 3-oxoacyl-[acyl-carrier-protein] synthase (n-C14:1) (EC 2.3.1.41), no gene assigned.
- 12-methyl-trans-tridec-2-enoyl-ACP + proton + Nicotinamide adenine dinucleotide - reduced -> 12-methyl-tridecanoyl-ACP + Nicotinamide adenine dinucleotide in the cytosol. 12-methyl-trans-tridec-2-enoyl-ACPNAD+ oxidoreductase (A-specific), encoded by g.28050.CDS.715.
- 12-methyl-tridecanoyl-ACP + proton + Malonyl-[acyl-carrier protein] -> 14-methyl-3-oxo-pentadecanoyl-ACP + acyl carrier protein + carbon dioxide in the cytosol. 12-methyl-tridecanoyl-ACPmalonyl-[acyl-carrier-protein] C-acyltransferase (decarboxylating), encoded by g.28050.CDS.2257 and g.28050.CDS.2251.
- 14-methyl-3-oxo-pentadecanoyl-ACP + proton + Nicotinamide adenine dinucleotide phosphate - reduced <-> 14-methyl-3-hydroxy-pentadecanoyl-ACP + Nicotinamide adenine dinucleotide phosphate in the cytosol. 14-methyl-3-oxo-pentadecanoyl-ACPNADP+ oxidoreductase, encoded by g.28050.CDS.1090 or g.28050.CDS.93 or g.28050.CDS.1841 or g.28050.CDS.792.
- proton + Nicotinamide adenine dinucleotide - reduced + trans-Tetradec-2-enoyl-[acyl-carrier protein] -> Myristoyl-ACP (n-C14:0ACP) + Nicotinamide adenine dinucleotide in the cytosol. enoyl-[acyl-carrier-protein] reductase (NADH) (n-C14:0) (EC 2.3.1.-), encoded by g.28050.CDS.715.
- proton + Malonyl-[acyl-carrier protein] + Myristoyl-ACP (n-C14:0ACP) -> 3-Oxohexadecanoyl-[acyl-carrier protein] + acyl carrier protein + carbon dioxide in the cytosol. 3-oxoacyl-[acyl-carrier-protein] synthase (n-C16:0) (EC 2.3.1.86), encoded by g.28050.CDS.2257 and g.28050.CDS.2251.
- 3-Oxohexadecanoyl-[acyl-carrier protein] + proton + Nicotinamide adenine dinucleotide phosphate - reduced <-> R-3-hydroxypalmitoyl-[acyl-carrier protein] + Nicotinamide adenine dinucleotide phosphate in the cytosol. 3-oxoacyl-[acyl-carrier-protein] reductase (n-C16:0) (EC 1.1.1.100, 2.3.1.-, 2.3.1.85), encoded by g.28050.CDS.1841 or g.28050.CDS.792 or g.28050.CDS.1090 or g.28050.CDS.93.
- 2 proton + Malonyl-[acyl-carrier protein] + Myristoyl-ACP (n-C14:0ACP) + Nicotinamide adenine dinucleotide phosphate - reduced -> R-3-hydroxypalmitoyl-[acyl-carrier protein] + acyl carrier protein + carbon dioxide + Nicotinamide adenine dinucleotide phosphate in the cytosol. 3-hydroxy-palmetoyl-ACP synthesis, no gene assigned.
- proton + Nicotinamide adenine dinucleotide - reduced + trans-3-cis-7-myristoleoyl-[acyl-carrier protein] -> Nicotinamide adenine dinucleotide + cis-tetradec-7-enoyl-[acyl-carrier protein] (n-C14:1) in the cytosol. enoyl-[acyl-carrier-protein] reductase (NADH) (n-C14:1) (EC 1.3.1.9), no gene assigned.
- proton + Malonyl-[acyl-carrier protein] + cis-tetradec-7-enoyl-[acyl-carrier protein] (n-C14:1) -> 3-oxo-cis-palm-9-eoyl-[acyl-carrier protein] + acyl carrier protein + carbon dioxide in the cytosol. 3-oxoacyl-[acyl-carrier-protein] synthase (n-C16:1) (EC 2.3.1.41), no gene assigned.
- 14-methyl-trans-pentadec-2-enoyl-ACP + proton + Nicotinamide adenine dinucleotide - reduced -> 14-methyl-pentadecanoyl-ACP + Nicotinamide adenine dinucleotide in the cytosol. 14-methyl-trans-pentadec-2-enoyl-ACPNAD+ oxidoreductase (A-specific), encoded by g.28050.CDS.715.
- proton + Nicotinamide adenine dinucleotide - reduced + trans-Hexadec-2-enoyl-[acyl-carrier protein] -> Nicotinamide adenine dinucleotide + Palmitoyl-ACP (n-C16:0ACP) in the cytosol. enoyl-[acyl-carrier-protein] reductase (NADH) (n-C16:0) (EC 1.3.1.9), encoded by g.28050.CDS.715.
- proton + Malonyl-[acyl-carrier protein] + Palmitoyl-ACP (n-C16:0ACP) -> 3-Oxooctadecanoyl-[acyl-carrier protein] + acyl carrier protein + carbon dioxide in the cytosol. 3-oxoacyl-[acyl-carrier-protein] synthase (n-C18:0) (EC 2.3.1.41), encoded by g.28050.CDS.2257 and g.28050.CDS.2251.
- 3-Oxooctadecanoyl-[acyl-carrier protein] + proton + Nicotinamide adenine dinucleotide phosphate - reduced <-> (R)-3-Hydroxyoctadecanoyl-[acyl-carrier protein] + Nicotinamide adenine dinucleotide phosphate in the cytosol. 3-oxoacyl-[acyl-carrier-protein] reductase (n-C18:0) (EC 1.1.1.100), encoded by g.28050.CDS.1841 or g.28050.CDS.792 or g.28050.CDS.1090 or g.28050.CDS.93.
- proton + Nicotinamide adenine dinucleotide - reduced + trans-3-cis-9-palmitoleoyl-[acyl-carrier protein] -> cis-hexadec-9-enoyl-[acyl-carrier protein] (n-C16:1) + Nicotinamide adenine dinucleotide in the cytosol. enoyl-[acyl-carrier-protein] reductase (NADH) (n-C16:1) (EC 1.3.1.9), no gene assigned.
- proton + cis-hexadec-9-enoyl-[acyl-carrier protein] (n-C16:1) + Malonyl-[acyl-carrier protein] -> 3-oxo-cis-vacc-11-enoyl-[acyl-carrier protein] + acyl carrier protein + carbon dioxide in the cytosol. 3-oxoacyl-[acyl-carrier-protein] synthase (n-C18:1) (EC 2.3.1.179), no gene assigned.
- proton + Nicotinamide adenine dinucleotide - reduced + trans-octadec-2-enoyl-[acyl-carrier protein] -> Nicotinamide adenine dinucleotide + Octadecanoyl-ACP (n-C18:0ACP) in the cytosol. enoyl-[acyl-carrier-protein] reductase (NADH) (n-C18:0) (EC 1.3.1.9), encoded by g.28050.CDS.715.
- proton + Nicotinamide adenine dinucleotide - reduced + trans-3-cis-11-vacceoyl-[acyl-carrier protein] -> Nicotinamide adenine dinucleotide + cis-octadec-11-enoyl-[acyl-carrier protein] (n-C18:1) in the cytosol. enoyl-[acyl-carrier-protein] reductase (NADH) (n-C18:1) (EC 1.3.1.9), no gene assigned.
- But-2-enoyl-[acyl-carrier protein] + proton + Nicotinamide adenine dinucleotide - reduced -> Butyryl-ACP (n-C4:0ACP) + Nicotinamide adenine dinucleotide in the cytosol. enoyl-[acyl-carrier-protein] reductase (NADH) (n-C4:0) (EC 2.3.1.-), encoded by g.28050.CDS.715.
- Butyryl-ACP (n-C4:0ACP) + proton + Malonyl-[acyl-carrier protein] -> 3-Oxohexanoyl-[acyl-carrier protein] + acyl carrier protein + carbon dioxide in the cytosol. 3-oxoacyl-[acyl-carrier-protein] synthase (n-C6:0) (EC 2.3.1.86), encoded by g.28050.CDS.2251 and g.28050.CDS.2257.
- 3-Oxohexanoyl-[acyl-carrier protein] + proton + Nicotinamide adenine dinucleotide phosphate - reduced <-> (R)-3-Hydroxyhexanoyl-[acyl-carrier protein] + Nicotinamide adenine dinucleotide phosphate in the cytosol. 3-oxoacyl-[acyl-carrier-protein] reductase (n-C6:0) (EC 1.1.1.100, 2.3.1.-, 2.3.1.85), encoded by g.28050.CDS.93 or g.28050.CDS.1090 or g.28050.CDS.1841 or g.28050.CDS.792.
- 4-methyl-trans-pent-2-enoyl-ACP + proton + Nicotinamide adenine dinucleotide - reduced -> 4-methyl-pentanoyl-ACP + Nicotinamide adenine dinucleotide in the cytosol. 4-methyl-trans-pent-2-enoyl-ACPNAD+ oxidoreductase (A-specific), encoded by g.28050.CDS.715.
- 4-methyl-pentanoyl-ACP + proton + Malonyl-[acyl-carrier protein] -> 6-methyl-3-oxo-heptanoyl-ACP + acyl carrier protein + carbon dioxide in the cytosol. 4-methyl-pentanoyl-ACPmalonyl-[acyl-carrier-protein] C-acyltransferase (decarboxylating), encoded by g.28050.CDS.2257 and g.28050.CDS.2251.
- 6-methyl-3-oxo-heptanoyl-ACP + proton + Nicotinamide adenine dinucleotide phosphate - reduced <-> 6-methyl-3-hydroxy-heptanoyl-ACP + Nicotinamide adenine dinucleotide phosphate in the cytosol. 6-methyl-3-oxo-heptanoyl-ACPNADP+ oxidoreductase, encoded by g.28050.CDS.1090 or g.28050.CDS.93 or g.28050.CDS.792 or g.28050.CDS.1841.
- proton + Nicotinamide adenine dinucleotide - reduced + trans-Hex-2-enoyl-[acyl-carrier protein] -> Hexanoyl-ACP (n-C6:0ACP) + Nicotinamide adenine dinucleotide in the cytosol. enoyl-[acyl-carrier-protein] reductase (NADH) (n-C6:0) (EC 2.3.1.-), encoded by g.28050.CDS.715.
- proton + Hexanoyl-ACP (n-C6:0ACP) + Malonyl-[acyl-carrier protein] -> 3-Oxooctanoyl-[acyl-carrier protein] + acyl carrier protein + carbon dioxide in the cytosol. 3-oxoacyl-[acyl-carrier-protein] synthase (n-C8:0) (EC 2.3.1.86), encoded by g.28050.CDS.2251 and g.28050.CDS.2257.
- 3-Oxooctanoyl-[acyl-carrier protein] + proton + Nicotinamide adenine dinucleotide phosphate - reduced <-> (R)-3-Hydroxyoctanoyl-[acyl-carrier protein] + Nicotinamide adenine dinucleotide phosphate in the cytosol. 3-oxoacyl-[acyl-carrier-protein] reductase (n-C8:0) (EC 1.1.1.100, 2.3.1.-, 2.3.1.85), encoded by g.28050.CDS.1090 or g.28050.CDS.93 or g.28050.CDS.1841 or g.28050.CDS.792.
- 6-methyl-trans-hept-2-enoyl-ACP + proton + Nicotinamide adenine dinucleotide - reduced -> 6-methyl-heptanoyl-ACP + Nicotinamide adenine dinucleotide in the cytosol. 6-methyl-trans-hept-2-enoyl-ACPNAD+ oxidoreductase (A-specific), encoded by g.28050.CDS.715.
- 6-methyl-heptanoyl-ACP + proton + Malonyl-[acyl-carrier protein] -> 8-methyl-3-oxo-nonanoyl-ACP + acyl carrier protein + carbon dioxide in the cytosol. 6-methyl-heptanoyl-ACPmalonyl-[acyl-carrier-protein] C-acyltransferase (decarboxylating), encoded by g.28050.CDS.2251 and g.28050.CDS.2257.
- 8-methyl-3-oxo-nonanoyl-ACP + proton + Nicotinamide adenine dinucleotide phosphate - reduced <-> 8-methyl-3-hydroxy-nonanoyl-ACP + Nicotinamide adenine dinucleotide phosphate in the cytosol. 8-methyl-3-oxo-nonanoyl-ACPNADP+ oxidoreductase, encoded by g.28050.CDS.1841 or g.28050.CDS.792 or g.28050.CDS.1090 or g.28050.CDS.93.
- proton + Nicotinamide adenine dinucleotide - reduced + trans-Oct-2-enoyl-[acyl-carrier protein] -> Nicotinamide adenine dinucleotide + Octanoyl-ACP (n-C8:0ACP) in the cytosol. enoyl-[acyl-carrier-protein] reductase (NADH) (n-C8:0) (EC 2.3.1.-), encoded by g.28050.CDS.715.
- proton + Malonyl-[acyl-carrier protein] + Octanoyl-ACP (n-C8:0ACP) -> 3-Oxodecanoyl-[acyl-carrier protein] + acyl carrier protein + carbon dioxide in the cytosol. 3-oxoacyl-[acyl-carrier-protein] synthase (n-C10:0) (EC 2.3.1.86), encoded by g.28050.CDS.2251 and g.28050.CDS.2257.
- 3-Oxodecanoyl-[acyl-carrier protein] + proton + Nicotinamide adenine dinucleotide phosphate - reduced <-> (R)-3-Hydroxydecanoyl-[acyl-carrier protein] + Nicotinamide adenine dinucleotide phosphate in the cytosol. 3-oxoacyl-[acyl-carrier-protein] reductase (n-C10:0) (EC 1.1.1.100, 2.3.1.-, 2.3.1.85), encoded by g.28050.CDS.792 or g.28050.CDS.1841 or g.28050.CDS.1090 or g.28050.CDS.93.
- 8-methyl-trans-non-2-enoyl-ACP + proton + Nicotinamide adenine dinucleotide - reduced -> 8-methyl-nonanoyl-ACP + Nicotinamide adenine dinucleotide in the cytosol. 8-methyl-trans-non-2-enoyl-ACPNAD+ oxidoreductase (A-specific), encoded by g.28050.CDS.715.
- 8-methyl-nonanoyl-ACP + proton + Malonyl-[acyl-carrier protein] -> 10-methyl-3-oxo-undecanoyl-ACP + acyl carrier protein + carbon dioxide in the cytosol. 8-methyl-nonanoyl-ACPmalonyl-[acyl-carrier-protein] C-acyltransferase (decarboxylating), encoded by g.28050.CDS.2251 and g.28050.CDS.2257.
- 10-methyl-3-oxo-undecanoyl-ACP + proton + Nicotinamide adenine dinucleotide phosphate - reduced <-> 10-methyl-3-hydroxy-undecanoyl-ACP + Nicotinamide adenine dinucleotide phosphate in the cytosol. 10-methyl-3-oxo-undecanoyl-ACPNADP+ oxidoreductase, encoded by g.28050.CDS.1841 or g.28050.CDS.792 or g.28050.CDS.1090 or g.28050.CDS.93.
- (R)-3-hydroxybutanoyl-CoA(4-) <-> crotonoyl-CoA(4-) + Water in the cytosol. 3-hydroxyacyl-CoA ((R)-3-hydroxybutanoyl-CoA), encoded by g.28050.CDS.578.
- ATP + Coenzyme A + tetradecanoate (n-C14:0) <-> AMP + Diphosphate + Tetradecanoyl-CoA (n-C14:0CoA) in the cytosol. fatty-acid--CoA ligase (tetradecanoate), encoded by g.28050.CDS.511.
- ATP + Coenzyme A + Hexadecanoate (n-C16:0) <-> AMP + Palmitoyl-CoA (n-C16:0CoA) + Diphosphate in the cytosol. fatty-acid--CoA ligase (hexadecanoate) (EC 6.2.1.3), encoded by g.28050.CDS.511.
- ATP + Coenzyme A + Hexadecenoate (n-C16:1) <-> AMP + Hexadecenoyl-CoA (n-C16:1CoA) + Diphosphate in the cytosol. Fatty-Acid- Coenzyme A Ligase (Hexadecenoate), encoded by g.28050.CDS.511.
- ATP + Coenzyme A + octadecanoate (n-C18:0) <-> AMP + Diphosphate + Stearoyl-CoA (n-C18:0CoA) in the cytosol. fatty-acid--CoA ligase (octadecanoate) (EC 6.2.1.3), encoded by g.28050.CDS.511.
- ATP + Coenzyme A + octadecenoate (n-C18:1) <-> AMP + Octadecenoyl-CoA (n-C18:1CoA) + Diphosphate in the cytosol. fatty-acid--CoA ligase (octadecenoate), encoded by g.28050.CDS.511.
- ATP + Coenzyme A + Fatty acid (Anteiso-C15:0) <-> fa4coa,Anteiso-C15:0 CoA Anteisopentadecanoyl-CoA + AMP + Diphosphate in the cytosol. fatty-acid--CoA ligase (ANTEISO15), encoded by g.28050.CDS.511.
- ATP + Coenzyme A + Fatty acid (Anteiso-C17:0) <-> fa12coa,Anteiso-C17:0 CoA Anteisoheptadecanoyl-CoA + AMP + Diphosphate in the cytosol. fatty-acid--CoA ligase (ANTEISO17), encoded by g.28050.CDS.511.
- ATP + Coenzyme A + Fatty acid (Iso-C14:0) <-> AMP + fa1coa,Iso-C14:0 CoA Isotetradecanoyl-CoA + Diphosphate in the cytosol. fatty-acid--CoA ligase (ISO14), encoded by g.28050.CDS.511.
- ATP + Coenzyme A + Fatty acid (Iso-C15:0) <-> AMP + fa3coa,Iso-C15:0 CoA Isopentadecanoyl-CoA + Diphosphate in the cytosol. fatty-acid--CoA ligase (ISO15), encoded by g.28050.CDS.511.
- ATP + Coenzyme A + Fatty acid (iso-C16:0) <-> AMP + fa6coa,Iso-C16:0 CoA Isohexadecanoyl-CoA + Diphosphate in the cytosol. fatty-acid--CoA ligase (ISO16), encoded by g.28050.CDS.511.
- ATP + Coenzyme A + Fatty acid (Iso-C17:0) <-> AMP + fa11coa, Iso-C17:0 CoA Isoheptadecanoyl-CoA + Diphosphate in the cytosol. fatty-acid--CoA ligase (ISO17), encoded by g.28050.CDS.511.
- Acetoacetyl-CoA + proton + Nicotinamide adenine dinucleotide - reduced <-> (S)-3-hydroxybutanoyl-CoA(4-) + Nicotinamide adenine dinucleotide in the cytosol. 3-hydroxyacyl-CoA dehydrogenase (acetoacetyl-CoA) (EC 1.1.1.35), encoded by (unknown gene and (g.28050.CDS.361 or g.28050.CDS.756 or g.28050.CDS.151)) or (g.28050.CDS.361 or g.28050.CDS.756 or g.28050.CDS.151).
- 3-Oxohexanoyl-CoA + proton + Nicotinamide adenine dinucleotide - reduced <-> (S)-3-Hydroxyhexanoyl-CoA + Nicotinamide adenine dinucleotide in the cytosol. 3-hydroxyacyl-CoA dehydrogenase (3-oxohexanoyl-CoA) (EC 1.1.1.211, 1.1.1.35), encoded by (unknown gene and (g.28050.CDS.151 or g.28050.CDS.756 or g.28050.CDS.361)) or (g.28050.CDS.151 or g.28050.CDS.361 or g.28050.CDS.756).
- 3-Oxooctanoyl-CoA + proton + Nicotinamide adenine dinucleotide - reduced <-> (S)-3-Hydroxyoctanoyl-CoA + Nicotinamide adenine dinucleotide in the cytosol. 3-hydroxyacyl-CoA dehydrogenase (3-oxooctanoyl-CoA) (EC 1.1.1.211, 1.1.1.35), encoded by (unknown gene and (g.28050.CDS.361 or g.28050.CDS.756 or g.28050.CDS.151)) or (g.28050.CDS.361 or g.28050.CDS.756 or g.28050.CDS.151).
- 3-Oxodecanoyl-CoA + proton + Nicotinamide adenine dinucleotide - reduced <-> (S)-3-Hydroxydecanoyl-CoA + Nicotinamide adenine dinucleotide in the cytosol. 3-hydroxyacyl-CoA dehydrogenase (3-oxodecanoyl-CoA) (EC 1.1.1.211, 1.1.1.35), encoded by (unknown gene and (g.28050.CDS.151 or g.28050.CDS.361 or g.28050.CDS.756)) or (g.28050.CDS.151 or g.28050.CDS.756 or g.28050.CDS.361).
- 3-Oxododecanoyl-CoA + proton + Nicotinamide adenine dinucleotide - reduced <-> (S)-3-Hydroxydodecanoyl-CoA + Nicotinamide adenine dinucleotide in the cytosol. 3-hydroxyacyl-CoA dehydrogenase (3-oxododecanoyl-CoA) (EC 1.1.1.211, 1.1.1.35), encoded by (unknown gene and (g.28050.CDS.756 or g.28050.CDS.361 or g.28050.CDS.151)) or (g.28050.CDS.361 or g.28050.CDS.756 or g.28050.CDS.151).
- 3-Oxotetradecanoyl-CoA + proton + Nicotinamide adenine dinucleotide - reduced <-> (S)-3-Hydroxytetradecanoyl-CoA + Nicotinamide adenine dinucleotide in the cytosol. 3-hydroxyacyl-CoA dehydrogenase (3-oxotetradecanoyl-CoA) (EC 1.1.1.211, 1.1.1.35), encoded by ((g.28050.CDS.756 or g.28050.CDS.361 or g.28050.CDS.151) and unknown gene) or (g.28050.CDS.361 or g.28050.CDS.756 or g.28050.CDS.151).
- 3-oxopalmitoyl-CoA(4-) + proton + Nicotinamide adenine dinucleotide - reduced <-> (S)-3-Hydroxyhexadecanoyl-CoA + Nicotinamide adenine dinucleotide in the cytosol. 3-hydroxyacyl-CoA dehydrogenase (3-oxohexadecanoyl-CoA) (EC 1.1.1.211, 1.1.1.35), encoded by (unknown gene and (g.28050.CDS.361 or g.28050.CDS.756 or g.28050.CDS.151)) or (g.28050.CDS.361 or g.28050.CDS.756 or g.28050.CDS.151).
- (2S,3S)-3-hydroxy-2-methylbutanoyl-CoA(4-) + Nicotinamide adenine dinucleotide <-> 2-methylacetoacetyl-CoA(4-) + proton + Nicotinamide adenine dinucleotide - reduced in the cytosol. 3-hydroxyacyl-CoA dehydrogenase (2-Methylacetoacetyl-CoA) (EC 1.1.1.178, 1.1.1.35), encoded by (unknown gene and (g.28050.CDS.151 or g.28050.CDS.756 or g.28050.CDS.361)) or (g.28050.CDS.756 or g.28050.CDS.361 or g.28050.CDS.151).
- (3S)-3-Hydroxyadipyl-CoA + Nicotinamide adenine dinucleotide -> proton + Nicotinamide adenine dinucleotide - reduced + 3-Oxoadipyl-CoA in the cytosol. 3-hydroxyadipyl-CoA dehydrogenase (NADH) (EC 1.1.1.157, 1.1.1.35), encoded by (unknown gene and (g.28050.CDS.151 or g.28050.CDS.756 or g.28050.CDS.361)) or (g.28050.CDS.361 or g.28050.CDS.756 or g.28050.CDS.151).
- Acetyl-ACP + proton + Malonyl-[acyl-carrier protein] -> acyl carrier protein + Acetoacetyl-ACP + carbon dioxide in the cytosol. beta-ketoacyl-ACP synthase (EC 2.3.1.-, 2.3.1.179, 2.3.1.180), encoded by g.28050.CDS.2251 and g.28050.CDS.2257.
- Acetoacetyl-ACP + proton + Nicotinamide adenine dinucleotide phosphate - reduced <-> (3R)-3-Hydroxyacyl-[acyl-carrier protein] + Nicotinamide adenine dinucleotide phosphate in the cytosol. 3-oxoacyl-[acyl-carrier-protein] reductase (n-C4:0) (EC 1.1.1.100), encoded by g.28050.CDS.1090 or g.28050.CDS.93 or g.28050.CDS.1841 or g.28050.CDS.792.

Genes: g.28050.CDS.792, g.28050.CDS.1841, g.28050.CDS.1090, g.28050.CDS.93, g.28050.CDS.2251, g.28050.CDS.2257, g.28050.CDS.715, g.28050.CDS.578, g.28050.CDS.511, g.28050.CDS.361, g.28050.CDS.756, g.28050.CDS.151